A KEGG organism pathway
Organism: Yersinia pseudotuberculosis MD67 (Prokaryotes > Bacteria > Enterobacteria > Yersinia) (part 2 of 2)
Projected from a reference pathway through KEGG orthologs, so not all of it need apply to this organism.

Reaction sequence 10:
(2) Carbamoyl phosphate => N-Carbamoyl-L-aspartate. Carbamoyl phosphate + L-Aspartate <=> Orthophosphate + N-Carbamoyl-L-aspartate (R01397, EC 2.1.3.2). Catalysed by aspartate carbamoyltransferase catalytic subunit: pyrB (BZ21_2857); aspartate carbamoyltransferase regulatory subunit: pyrI (BZ21_2858).
(3) N-Carbamoyl-L-aspartate => (S)-Dihydroorotate. (S)-Dihydroorotate + H2O <=> N-Carbamoyl-L-aspartate (R01993, EC 3.5.2.3). Catalysed by dihydroorotase: pyrC (BZ21_1776).
(4) (S)-Dihydroorotate => Orotate. (S)-Dihydroorotate + Quinone <=> Orotate + Hydroquinone (R01868, EC 1.3.5.2). Catalysed by dihydroorotate dehydrogenase: pyrD (BZ21_717).
(5) Orotate + 5-Phospho-alpha-D-ribose 1-diphosphate => Orotidine 5'-phosphate. Orotidine 5'-phosphate + Diphosphate <=> Orotate + 5-Phospho-alpha-D-ribose 1-diphosphate (R01870, EC 2.4.2.10). Catalysed by orotate phosphoribosyltransferase: pyrE (BZ21_3385).
(6) Orotidine 5'-phosphate => UMP. Orotidine 5'-phosphate <=> UMP + CO2 (R00965, EC 4.1.1.23). Catalysed by orotidine-5'-phosphate decarboxylase: pyrF (BZ21_1429).

Reaction sequence 11:
(1) UMP <=> UDP. ATP + UMP <=> ADP + UDP (R00158, EC 2.7.4.22). Catalysed by uridylate kinase: pyrH (BZ21_2314).
(2) UDP <=> UTP. ATP + UDP <=> ADP + UTP (R00156, EC 2.7.4.6). Catalysed by nucleoside-diphosphate kinase: ndk (BZ21_2149).
(3) UTP => CTP. ATP + UTP + Ammonia <=> ADP + Orthophosphate + CTP (R00571, EC 6.3.4.2). Catalysed by CTP synthase: pyrG (BZ21_4137). Alternatively: ATP + UTP + L-Glutamine + H2O <=> ADP + Orthophosphate + CTP + L-Glutamate (R00573, EC 6.3.4.2). Catalysed by CTP synthase: pyrG.
(4) CTP <=> CDP. ATP + CDP <=> ADP + CTP (R00570, EC 2.7.4.6). Catalysed by nucleoside-diphosphate kinase: ndk.

Reaction sequence 12:
(1) L-Aspartate => Iminoaspartate. L-Aspartate + Oxygen <=> Iminoaspartate + Hydrogen peroxide (R00481, EC 1.4.3.16). Catalysed by L-aspartate oxidase: nadB (BZ21_2199).
(2) Iminoaspartate => Quinolinate. Quinolinate + 2 H2O + Orthophosphate <=> Iminoaspartate + Glycerone phosphate (R04292, EC 2.5.1.72). Catalysed by quinolinate synthase: nadA (BZ21_422).
(3) Quinolinate => Nicotinate D-ribonucleotide. Nicotinate D-ribonucleotide + Diphosphate + CO2 <=> Quinolinate + 5-Phospho-alpha-D-ribose 1-diphosphate (R03348, EC 2.4.2.19). Catalysed by nicotinate-nucleotide pyrophosphorylase (carboxylating): nadC (BZ21_4092).
(4) Nicotinate D-ribonucleotide => Deamino-NAD+. ATP + Nicotinate D-ribonucleotide <=> Diphosphate + Deamino-NAD+ (R03005, EC 2.7.7.18). Catalysed by nicotinate-nucleotide adenylyltransferase: nadD (BZ21_350).
(5) Deamino-NAD+ => NAD+. ATP + Deamino-NAD+ + L-Glutamine + H2O <=> AMP + Diphosphate + NAD+ + L-Glutamate (R00257, EC 6.3.5.1). Catalysed by NAD+ synthase (glutamine-hydrolysing): nadE (BZ21_2174).

Reaction sequence 13:
(1) L-Valine <=> 3-Methyl-2-oxobutanoic acid. L-Valine + 2-Oxoglutarate <=> 3-Methyl-2-oxobutanoic acid + L-Glutamate (R01214, EC 2.6.1.42). Catalysed by branched-chain amino acid aminotransferase: ilvE (BZ21_3485).
(2) 3-Methyl-2-oxobutanoic acid => 2-Dehydropantoate. 5,10-Methylenetetrahydrofolate + 3-Methyl-2-oxobutanoic acid + H2O <=> Tetrahydrofolate + 2-Dehydropantoate (R01226, EC 2.1.2.11). Catalysed by 3-methyl-2-oxobutanoate hydroxymethyltransferase: panB (BZ21_4114).
(3) 2-Dehydropantoate => (R)-Pantoate. (R)-Pantoate + NADP+ <=> 2-Dehydropantoate + NADPH + H+ (R02472, EC 1.1.1.169). Catalysed by 2-dehydropantoate 2-reductase: BZ21_189.
(4) New starting compound: L-Aspartate => beta-Alanine. L-Aspartate <=> beta-Alanine + CO2 (R00489, EC 4.1.1.11). Catalysed by aspartate 1-decarboxylase: panD (BZ21_4112).
(5) (R)-Pantoate + beta-Alanine => Pantothenate. ATP + (R)-Pantoate + beta-Alanine <=> AMP + Diphosphate + Pantothenate (R02473, EC 6.3.2.1). Catalysed by pantoate--beta-alanine ligase: panC (BZ21_4113).

Reaction sequence 14:
(1) Pantothenate => D-4'-Phosphopantothenate. ATP + Pantothenate <=> ADP + D-4'-Phosphopantothenate (R03018, EC 2.7.1.33). Catalysed by type I pantothenate kinase: coaA (BZ21_3636).
(2) D-4'-Phosphopantothenate => (R)-4'-Phosphopantothenoyl-L-cysteine. CTP + D-4'-Phosphopantothenate + L-Cysteine <=> CMP + Diphosphate + (R)-4'-Phosphopantothenoyl-L-cysteine (R04231, EC 6.3.2.5). Catalysed by phosphopantothenoylcysteine decarboxylase / phosphopantothenate---cysteine ligase: coaBC (BZ21_3388).
(3) (R)-4'-Phosphopantothenoyl-L-cysteine => Pantetheine 4'-phosphate. (R)-4'-Phosphopantothenoyl-L-cysteine <=> Pantetheine 4'-phosphate + CO2 (R03269, EC 4.1.1.36). Catalysed by phosphopantothenoylcysteine decarboxylase / phosphopantothenate---cysteine ligase: coaBC.
(4) Pantetheine 4'-phosphate => Dephospho-CoA. ATP + Pantetheine 4'-phosphate <=> Diphosphate + Dephospho-CoA (R03035, EC 2.7.7.3). Catalysed by pantetheine-phosphate adenylyltransferase: coaD (BZ21_3393).
(5) Dephospho-CoA => CoA. ATP + Dephospho-CoA <=> ADP + CoA (R00130, EC 2.7.1.24). Catalysed by dephospho-CoA kinase: coaE (BZ21_4086).

Reaction sequence 15:
(1) Pimeloyl-[acyl-carrier protein] => 8-Amino-7-oxononanoate. Pimeloyl-[acyl-carrier protein] + L-Alanine <=> 8-Amino-7-oxononanoate + Acyl-carrier protein + CO2 (R10124, EC 2.3.1.47). Catalysed by 8-amino-7-oxononanoate synthase: bioF (BZ21_445).
(2) New starting compound: Pimeloyl-CoA => 8-Amino-7-oxononanoate. Pimeloyl-CoA + L-Alanine <=> 8-Amino-7-oxononanoate + CoA + CO2 (R03210, EC 2.3.1.47). Catalysed by 8-amino-7-oxononanoate synthase: bioF.
(3) 8-Amino-7-oxononanoate => 7,8-Diaminononanoate. S-Adenosyl-L-methionine + 8-Amino-7-oxononanoate <=> S-Adenosyl-4-methylthio-2-oxobutanoate + 7,8-Diaminononanoate (R03231, EC 2.6.1.62). Catalysed by adenosylmethionine---8-amino-7-oxononanoate aminotransferase: bioA (BZ21_443).
(4) 7,8-Diaminononanoate => Dethiobiotin. ATP + 7,8-Diaminononanoate + CO2 <=> ADP + Orthophosphate + Dethiobiotin (R03182, EC 6.3.3.3). Catalysed by dethiobiotin synthetase: bioD (BZ21_447).
(5) Dethiobiotin => Biotin. Dethiobiotin + Sulfur donor + 2 S-Adenosyl-L-methionine + 2 e- + 2 H+ <=> Biotin + 2 L-Methionine + 2 5'-Deoxyadenosine (R01078, EC 2.8.1.6). Catalysed by biotin synthase: bioB (BZ21_444).

Reaction sequence 16:
(1) GTP => (8S)-3',8-Cyclo-7,8-dihydroguanosine 5'-triphosphate. GTP + S-Adenosyl-L-methionine + Reduced acceptor <=> (8S)-3',8-Cyclo-7,8-dihydroguanosine 5'-triphosphate + 5'-Deoxyadenosine + L-Methionine + Acceptor (R09394, EC 4.1.99.22). Catalysed by GTP 3',8-cyclase: moaA (BZ21_453).
(2) (8S)-3',8-Cyclo-7,8-dihydroguanosine 5'-triphosphate => Precursor Z. (8S)-3',8-Cyclo-7,8-dihydroguanosine 5'-triphosphate + H2O <=> Precursor Z + Diphosphate (R11372, EC 4.6.1.17). Catalysed by cyclic pyranopterin monophosphate synthase: moaC (BZ21_454).
(3) Precursor Z => Molybdopterin. Precursor Z + 2 Thiocarboxy-[sulfur-carrier protein] <=> Molybdopterin + 2 Sulfur-carrier protein (R09395, EC 2.8.1.12). Catalysed by molybdopterin synthase catalytic subunit: moaE (BZ21_456).
(4) Molybdopterin => Adenylated molybdopterin. ATP + Molybdopterin <=> Diphosphate + Adenylated molybdopterin (R09726, EC 2.7.7.75). Catalysed by molybdopterin adenylyltransferase: mog (BZ21_3990).
(5) Adenylated molybdopterin => Molybdoenzyme molybdenum cofactor. Adenylated molybdopterin + Molybdate <=> Molybdoenzyme molybdenum cofactor + AMP + H2O (R09735, EC 2.10.1.1). Catalysed by molybdopterin molybdotransferase: BZ21_847.

Reaction sequence 17:
(1) IMP => N6-(1,2-Dicarboxyethyl)-AMP. GTP + IMP + L-Aspartate <=> GDP + Orthophosphate + N6-(1,2-Dicarboxyethyl)-AMP (R01135, EC 6.3.4.4). Catalysed by adenylosuccinate synthase: purA (BZ21_3805).
(2) N6-(1,2-Dicarboxyethyl)-AMP => AMP. N6-(1,2-Dicarboxyethyl)-AMP <=> Fumarate + AMP (R01083, EC 4.3.2.2). Catalysed by adenylosuccinate lyase: purB (BZ21_1724).
(3) AMP => ADP. ATP + AMP <=> 2 ADP (R00127, EC 2.7.4.3). Catalysed by adenylate kinase: adk (BZ21_239).
(4) ADP => ATP. ATP + NDP <=> ADP + Nucleoside triphosphate (R00331, EC 2.7.4.6). Catalysed by nucleoside-diphosphate kinase: ndk.

Reaction sequence 18:
(1) Octanoyl-[acp] => [Lipoyl-carrier protein E2]-N6-octanoyl-L-lysine. Octanoyl-[acp] + Lipoyl-carrier protein E2 <=> [Lipoyl-carrier protein E2]-N6-octanoyl-L-lysine + Acyl-carrier protein (R12427, EC 2.3.1.181). Catalysed by lipoyl(octanoyl) transferase: lipB (BZ21_342).
(2) [Lipoyl-carrier protein E2]-N6-octanoyl-L-lysine => Enzyme N6-(dihydrolipoyl)lysine. [Lipoyl-carrier protein E2]-N6-octanoyl-L-lysine + [Fe-S] cluster scaffold protein carrying a [4Fe-4S]2+ cluster + 2 S-Adenosyl-L-methionine + 2 Reduced [2Fe-2S] ferredoxin + 8 H+ <=> Enzyme N6-(dihydrolipoyl)lysine + [Fe-S] cluster scaffold protein + 2 Hydrogen sulfide + 4 Fe2+ + 2 L-Methionine + 2 5'-Deoxyadenosine + 2 Oxidized [2Fe-2S] ferredoxin (R12423, EC 2.8.1.8). Catalysed by lipoyl synthase: lipA (BZ21_341).
(3) From the substrate of step 1: Octanoyl-[acp] => [Glycine cleavage system H]-N6-octanoyl-L-lysine. Octanoyl-[acp] + Glycine cleavage system H <=> [Glycine cleavage system H]-N6-octanoyl-L-lysine + Acyl-carrier protein (R12428, EC 2.3.1.181). Catalysed by lipoyl(octanoyl) transferase: lipB.
(4) [Glycine cleavage system H]-N6-octanoyl-L-lysine => Dihydrolipoylprotein. [Glycine cleavage system H]-N6-octanoyl-L-lysine + [Fe-S] cluster scaffold protein carrying a [4Fe-4S]2+ cluster + 2 S-Adenosyl-L-methionine + 2 Reduced [2Fe-2S] ferredoxin + 8 H+ <=> Dihydrolipoylprotein + [Fe-S] cluster scaffold protein + 2 Hydrogen sulfide + 4 Fe2+ + 2 L-Methionine + 2 5'-Deoxyadenosine + 2 Oxidized [2Fe-2S] ferredoxin (R12424, EC 2.8.1.8). Catalysed by lipoyl synthase: lipA.

Reaction sequence 19:
(1) L-Glutamate => gamma-L-Glutamyl-L-cysteine. ATP + L-Glutamate + L-Cysteine <=> ADP + Orthophosphate + gamma-L-Glutamyl-L-cysteine (R00894, EC 6.3.2.2). Catalysed by glutamate---cysteine ligase: gshA (BZ21_36).
(2) gamma-L-Glutamyl-L-cysteine => Glutathione. ATP + gamma-L-Glutamyl-L-cysteine + Glycine <=> ADP + Orthophosphate + Glutathione (R00497, EC 6.3.2.3). Catalysed by glutathione synthase: gshB (BZ21_2492).

Reaction sequence 20 (genes listed for only part of it):
(1) Malonyl-[acyl-carrier protein] => Malonyl-[acp] methyl ester. S-Adenosyl-L-methionine + Malonyl-[acyl-carrier protein] <=> S-Adenosyl-L-homocysteine + Malonyl-[acp] methyl ester (R09543, EC 2.1.1.197). Catalysed by malonyl-CoA O-methyltransferase: bioC (BZ21_446).
(2) Malonyl-[acp] methyl ester => 3-Ketoglutaryl-[acp] methyl ester. Malonyl-[acp] methyl ester + Malonyl-[acyl-carrier protein] <=> 3-Ketoglutaryl-[acp] methyl ester + CO2 + Acyl-carrier protein (R10115, EC 2.3.1.179, 2.3.1.41). Catalysed by 3-oxoacyl-[acyl-carrier-protein] synthase I: fabB (BZ21_1922), BZ21_809; 3-oxoacyl-[acyl-carrier-protein] synthase II: fabF (BZ21_1763), fabF (BZ21_726).
(3) 3-Ketoglutaryl-[acp] methyl ester => 3-Hydroxyglutaryl-[acp] methyl ester. 3-Ketoglutaryl-[acp] methyl ester + NADPH + H+ <=> 3-Hydroxyglutaryl-[acp] methyl ester + NADP+ (R10116, EC 1.1.1.100). Catalysed by 3-oxoacyl-[acyl-carrier protein] reductase: fabG (BZ21_1765), BZ21_810.
(4) 3-Hydroxyglutaryl-[acp] methyl ester => Enoylglutaryl-[acp] methyl ester. 3-Hydroxyglutaryl-[acp] methyl ester <=> Enoylglutaryl-[acp] methyl ester + H2O (R10117, EC 4.2.1.59). Catalysed by 3-hydroxyacyl-[acyl-carrier-protein] dehydratase: fabZ (BZ21_2305), BZ21_808.
(5) Enoylglutaryl-[acp] methyl ester => Glutaryl-[acp] methyl ester. Reaction R10118. No gene is listed for this step.
(6) Glutaryl-[acp] methyl ester => 3-Ketopimeloyl-[acp] methyl ester. Glutaryl-[acp] methyl ester + Malonyl-[acyl-carrier protein] <=> 3-Ketopimeloyl-[acp] methyl ester + CO2 + Acyl-carrier protein (R10119, EC 2.3.1.179, 2.3.1.41). Catalysed by 3-oxoacyl-[acyl-carrier-protein] synthase I: fabB, BZ21_809; 3-oxoacyl-[acyl-carrier-protein] synthase II: fabF.
(7) 3-Ketopimeloyl-[acp] methyl ester => 3-Hydroxypimeloyl-[acp] methyl ester. 3-Ketopimeloyl-[acp] methyl ester + NADPH + H+ <=> 3-Hydroxypimeloyl-[acp] methyl ester + NADP+ (R10120, EC 1.1.1.100). Catalysed by 3-oxoacyl-[acyl-carrier protein] reductase: fabG, BZ21_810.
(8) 3-Hydroxypimeloyl-[acp] methyl ester => Enoylpimeloyl-[acp] methyl ester. 3-Hydroxypimeloyl-[acp] methyl ester <=> Enoylpimeloyl-[acp] methyl ester + H2O (R10121, EC 4.2.1.59). Catalysed by 3-hydroxyacyl-[acyl-carrier-protein] dehydratase: fabZ, BZ21_808.
(9) Enoylpimeloyl-[acp] methyl ester => Pimeloyl-[acyl-carrier protein] methyl ester. Reaction R10122. No gene is listed for this step.
(10) Pimeloyl-[acyl-carrier protein] methyl ester => Pimeloyl-[acyl-carrier protein]. Pimeloyl-[acyl-carrier protein] methyl ester + H2O <=> Pimeloyl-[acyl-carrier protein] + Methanol (R09725, EC 3.1.1.85). Catalysed by pimeloyl-[acyl-carrier protein] methyl ester esterase: bioH (BZ21_3105).

Reaction sequence 21 (genes listed for only part of it):
(1) Tetrahydrofolate => 5,10-Methylenetetrahydrofolate. 5,10-Methylenetetrahydrofolate + Glycine + H2O <=> Tetrahydrofolate + L-Serine (R00945, EC 2.1.2.1). Catalysed by glycine hydroxymethyltransferase: BZ21_2170.
(2) 5,10-Methylenetetrahydrofolate <=> 5,10-Methenyltetrahydrofolate. 5,10-Methylenetetrahydrofolate + NADP+ <=> 5,10-Methenyltetrahydrofolate + NADPH (R01220, EC 1.5.1.5). Catalysed by methylenetetrahydrofolate dehydrogenase (NADP+) / methenyltetrahydrofolate cyclohydrolase: folD (BZ21_283).
(3) 5,10-Methenyltetrahydrofolate <=> 10-Formyltetrahydrofolate. 5,10-Methenyltetrahydrofolate + H2O <=> 10-Formyltetrahydrofolate + H+ (R01655, EC 3.5.4.9). Catalysed by methylenetetrahydrofolate dehydrogenase (NADP+) / methenyltetrahydrofolate cyclohydrolase: folD.
(4) 10-Formyltetrahydrofolate => Tetrahydrofolate. Reaction R00943. No gene is listed for this step.

Further reactions:
  Cob(II)yrinate a,c diamide => Adenosyl cobyrinate a,c diamide. 2 ATP + 2 Cob(II)yrinate a,c diamide + [Reduced NADPH---hemoprotein reductase] <=> 2 Triphosphate + 2 Adenosyl cobyrinate a,c diamide + [Oxidized NADPH---hemoprotein reductase] (R12184, EC 2.5.1.17). Catalysed by cob(I)alamin adenosyltransferase: cobO (BZ21_1415).
  Coproporphyrin III => Fe-coproporphyrin III. Fe-coproporphyrin III + 2 H+ <=> Coproporphyrin III + Fe2+ (R11329, EC 4.99.1.9). Catalysed by protoporphyrin/coproporphyrin ferrochelatase: hemH.
  D-Fructose 6-phosphate => D-Mannose 6-phosphate. D-Mannose 6-phosphate <=> D-Fructose 6-phosphate (R00772, EC 5.3.1.8). Catalysed by mannose-6-phosphate isomerase: manA (BZ21_1467).
  D-Glucose 1-phosphate => UDP-glucose. UTP + D-Glucose 1-phosphate <=> Diphosphate + UDP-glucose (R00289, EC 2.7.7.9). Catalysed by UTP--glucose-1-phosphate uridylyltransferase: galU (BZ21_889), galU (BZ21_890).
  UDP-glucose => UDP-glucuronate. UDP-glucose + H2O + 2 NAD+ <=> UDP-glucuronate + 2 NADH + 2 H+ (R00286, EC 1.1.1.22). Catalysed by UDPglucose 6-dehydrogenase: BZ21_1381.
  Thiamin monophosphate => Thiamine. Thiamin monophosphate + H2O <=> Thiamine + Orthophosphate (R02135, EC 3.1.3.1). Catalysed by alkaline phosphatase: BZ21_1501.
  8-Amino-7-(carboxyamino)nonanoate => Dethiobiotin. 8-Amino-7-(carboxyamino)nonanoate + ATP <=> Dethiobiotin + ADP + Orthophosphate (R12934, EC 6.3.3.3). Catalysed by dethiobiotin synthetase: bioD.
  Chorismate => 4-Amino-4-deoxychorismate. Chorismate + L-Glutamine <=> 4-Amino-4-deoxychorismate + L-Glutamate (R01716, EC 2.6.1.85). Catalysed by para-aminobenzoate synthetase component II: BZ21_3064; para-aminobenzoate synthetase component I: pabB (BZ21_999).
  4-Amino-4-deoxychorismate => 4-Aminobenzoate. 4-Amino-4-deoxychorismate <=> 4-Aminobenzoate + Pyruvate (R05553, EC 4.1.3.38). Catalysed by 4-amino-4-deoxychorismate lyase: pabC (BZ21_1762).
  Phylloquinone => Phylloquinol. Phylloquinone + NADH + H+ <=> Phylloquinol + NAD+ (R03816, EC 1.6.5.2). Catalysed by NAD(P)H dehydrogenase (quinone): wrbA (BZ21_1082); NAD(P)H dehydrogenase (quinone): BZ21_1715.
  Heme => Heme O. Heme + H2O + trans,trans-Farnesyl diphosphate <=> Heme O + Diphosphate (R07411, EC 2.5.1.141). Catalysed by heme o synthase: cyoE (BZ21_192).
  GTP => 7,8-Dihydroneopterin 3'-triphosphate. GTP + H2O <=> 7,8-Dihydroneopterin 3'-triphosphate + Formate (R00424, EC 3.5.4.16). Catalysed by GTP cyclohydrolase IA: folE.
  7,8-Dihydroneopterin 3'-triphosphate => 6-Pyruvoyltetrahydropterin. 7,8-Dihydroneopterin 3'-triphosphate <=> 6-Pyruvoyltetrahydropterin + Triphosphate (R04286, EC 4.2.3.12). Catalysed by 6-pyruvoyltetrahydropterin/6-carboxytetrahydropterin synthase: queD (BZ21_4141).
  4-Methyl-5-(2-phosphooxyethyl)thiazole + 4-Amino-5-hydroxymethyl-2-methylpyrimidine diphosphate => Thiamin monophosphate. 4-Amino-5-hydroxymethyl-2-methylpyrimidine diphosphate + 4-Methyl-5-(2-phosphooxyethyl)thiazole <=> Diphosphate + Thiamin monophosphate (R03223, EC 2.5.1.3). Catalysed by thiamine-phosphate pyrophosphorylase: thiE.
  Menaquinone => Menaquinol. Menaquinone + H+ + NADH <=> Menaquinol + NAD+ (R02964, EC 1.6.5.2). Catalysed by NAD(P)H dehydrogenase (quinone): wrbA; NAD(P)H dehydrogenase (quinone): BZ21_1715.
  NAD+ => NADP+. ATP + NAD+ <=> ADP + NADP+ (R00104, EC 2.7.1.23). Catalysed by NAD+ kinase: BZ21_393.
  Dihydrofolate <=> Folate. Dihydrofolate + NAD+ <=> Folate + NADH + H+ (R02235, EC 1.5.1.3). Catalysed by dihydrofolate reductase: folA.
  Folate => Tetrahydrofolate. Tetrahydrofolate + 2 NAD+ <=> Folate + 2 NADH + 2 H+ (R00937, EC 1.5.1.3). Catalysed by dihydrofolate reductase: folA.
  Tetrahydrofolate <=> THF-L-glutamate. ATP + Tetrahydrofolate + L-Glutamate <=> ADP + Orthophosphate + THF-L-glutamate (R00942, EC 6.3.2.17). Catalysed by dihydrofolate synthase / folylpolyglutamate synthase: folC.
  Folate => Tetrahydrofolate. Tetrahydrofolate + 2 NADP+ <=> Folate + 2 NADPH + 2 H+ (R00940, EC 1.5.1.3). Catalysed by dihydrofolate reductase: folA.
  Dihydrofolate <=> Folate. Dihydrofolate + NADP+ <=> Folate + NADPH + H+ (R02236, EC 1.5.1.3). Catalysed by dihydrofolate reductase: folA.
  4-Amino-5-hydroxymethyl-2-methylpyrimidine => 4-Amino-2-methyl-5-(phosphooxymethyl)pyrimidine. ATP + 4-Amino-5-hydroxymethyl-2-methylpyrimidine <=> ADP + 4-Amino-2-methyl-5-(phosphooxymethyl)pyrimidine (R03471, EC 2.7.1.49). Catalysed by hydroxymethylpyrimidine/phosphomethylpyrimidine kinase: thiD.
  Enzyme N6-(dihydrolipoyl)lysine <=> Enzyme N6-(lipoyl)lysine. Enzyme N6-(dihydrolipoyl)lysine + NAD+ <=> Enzyme N6-(lipoyl)lysine + NADH + H+ (R07618, EC 1.8.1.4). Catalysed by dihydrolipoyl dehydrogenase: BZ21_3460, lpdA (BZ21_4099).
  Pyridoxal <=> Pyridoxal phosphate. ATP + Pyridoxal <=> ADP + Pyridoxal phosphate (R00174, EC 2.7.1.35). Catalysed by pyridoxine kinase: BZ21_1564.
  L-Methionine => S-Adenosyl-L-methionine. Orthophosphate + Diphosphate + S-Adenosyl-L-methionine <=> ATP + L-Methionine + H2O (R00177, EC 2.5.1.6). Catalysed by S-adenosylmethionine synthetase: metK (BZ21_2488).
  Nicotinamide => Nicotinate. Nicotinamide + H2O <=> Nicotinate + Ammonia (R01268, EC 3.5.1.19). Catalysed by nicotinamidase/pyrazinamidase: BZ21_1366.
  Nicotinate => Nicotinate D-ribonucleotide. Nicotinate D-ribonucleotide + Diphosphate + ADP + Orthophosphate <=> Nicotinate + 5-Phospho-alpha-D-ribose 1-diphosphate + ATP + H2O + H+ (R01724, EC 6.3.4.21). Catalysed by nicotinate phosphoribosyltransferase: pncB (BZ21_715).
  Cob(I)alamin => Cobamide coenzyme. ATP + Cob(I)alamin <=> Triphosphate + Cobamide coenzyme (R01492, EC 2.5.1.17). Catalysed by cob(I)alamin adenosyltransferase: cobO.
  Pyridoxine <=> Pyridoxine phosphate. ATP + Pyridoxine <=> ADP + Pyridoxine phosphate (R01909, EC 2.7.1.35). Catalysed by pyridoxine kinase: BZ21_1564.
  L-Cysteine => [Enzyme]-S-sulfanylcysteine. [Enzyme]-cysteine + L-Cysteine <=> [Enzyme]-S-sulfanylcysteine + L-Alanine (R07460, EC 2.8.1.7). Catalysed by cysteine desulfurase: BZ21_1347, iscS (BZ21_2161).
  Octanoic acid => [Lipoyl-carrier protein E2]-N6-octanoyl-L-lysine. ATP + Octanoic acid + Lipoyl-carrier protein E2 <=> [Lipoyl-carrier protein E2]-N6-octanoyl-L-lysine + AMP + Diphosphate (R12429, EC 6.3.1.20). Catalysed by lipoate---protein ligase: lplA (BZ21_1610).
  7,8-Dihydrobiopterin => Tetrahydrobiopterin. Tetrahydrobiopterin + NADP+ <=> 7,8-Dihydrobiopterin + NADPH + H+ (R11765, EC 1.5.1.3). Catalysed by dihydrofolate reductase: folA.
  THF-polyglutamate <=> THF-polyglutamate. ATP + THF-polyglutamate(n) + L-Glutamate <=> ADP + Orthophosphate + THF-polyglutamate(n+1) (R04241, EC 6.3.2.17). Catalysed by dihydrofolate synthase / folylpolyglutamate synthase: folC.

Other genes on the map:
  BZ21_3872: hypothetical protein [K24843]

Name of this pathway: Biosynthesis of cofactors - Yersinia pseudotuberculosis MD67
KEGG pathway ypu01240

Modules complete in this genome:
  Riboflavin biosynthesis, plants and bacteria, GTP => riboflavin/FMN/FAD (M00125)
  Tetrahydrofolate biosynthesis, GTP => THF (M00126)
  Thiamine biosynthesis, prokaryotes, AIR (+ DXP/tyrosine) => TMP/TPP (M00127)
  Adenine ribonucleotide biosynthesis, IMP => ADP,ATP (M00049)
  De novo pyrimidine biosynthesis, glutamine (+ PRPP) => UMP (M00051)
  Pyrimidine ribonucleotide biosynthesis, UMP => UDP/UTP,CDP/CTP (M00052)
  NAD biosynthesis, aspartate => quinolinate => NAD (M00115)
  Menaquinone biosynthesis, chorismate (+ polyprenyl-PP) => menaquinol (M00116)
  Ubiquinone biosynthesis, prokaryotes, chorismate (+ polyprenyl-PP) => ubiquinol (M00117)
  Glutathione biosynthesis, glutamate => glutathione (M00118)
  Pantothenate biosynthesis, valine/L-aspartate => pantothenate (M00119)
  Coenzyme A biosynthesis, pantothenate => CoA (M00120)
  Heme biosynthesis, plants and bacteria, glutamate => heme (M00121)
  Biotin biosynthesis, pimeloyl-ACP/CoA => biotin (M00123)
  Pyridoxal phosphate biosynthesis, erythrose-4P => pyridoxal-P (M00124)
  Siroheme biosynthesis, glutamyl-tRNA => siroheme (M00846)
  Lipoic acid biosynthesis, plants and bacteria, octanoyl-ACP => dihydrolipoyl-E2/H (M00881)
  Molybdenum cofactor biosynthesis, GTP => molybdenum cofactor (M00880)
  Ubiquinone biosynthesis, O2-independent, prokaryotes, chorismate (+ polyprenyl-PP) => ubiquinol (M00989)
